One subsystem of SRR9274874.asm1 (Gibbons-Lab/2021_microbiome_course_data), a genome-scale metabolic model of an organism or community that the file does not name: 4 reactions and 3 genes.
The model file names no subsystems; reactions are grouped by the subsystem or pathway that their identifiers have in BiGG, VMH, KEGG or MetaCyc, so a group may be only a fragment of its pathway.

- Cadmium [cytosol] + H+ [periplasm] => Cadmium [extracellular space] + H+ [cytosol]. Cadmium  Cd2  transport out via proton antiport  cytosolexternal, encoded by k141_412_12 and k141_414_48 and k141_414_49.
- Cadmium [periplasm] + H+ [periplasm] => Cadmium [extracellular space] + H+ [cytosol]. Cadmium  Cd2  transport out via proton antiport  periplasmexternal, encoded by k141_412_12 and k141_414_48 and k141_414_49.
- H+ [periplasm] + Zinc [cytosol] => H+ [cytosol] + Zinc [extracellular space]. Zinc  Zn2  transport out via proton antiport  cytosolexternal, encoded by k141_412_12 and k141_414_48 and k141_414_49.
- H+ [periplasm] + Zinc [periplasm] => H+ [cytosol] + Zinc [extracellular space]. Zinc  Zn2  transport out via proton antiport  periplasmexternal, encoded by k141_412_12 and k141_414_48 and k141_414_49.

Subsystem: Heavy Metal Tolerance